Alanine and Aspartate Metabolism in an organism or community that the file does not name
Subsystem of R_hominis (behzadk/ParaGEM), a genome-scale metabolic model of an organism or community that the file does not name. It holds 8 reactions and 8 genes.
The model file names no subsystems; reactions are grouped by the subsystem or pathway that their identifiers have in BiGG, VMH, KEGG or MetaCyc, so a group may be only a fragment of its pathway.

1. Alanine racemase (ALAR), EC 5.1.1.1
   L-Alanine <-> D-Alanine  (cytosol)
   Genes: AEN98302_1

2. L-alanine transaminase (ALATA_L), EC 2.6.1.2
   2-Oxoglutarate + L-Alanine <-> L-Glutamate + Pyruvate  (cytosol)
   Genes: AEN95410_1

3. Aspartate transaminase (ASPTA), EC 2.6.1.1
   2-Oxoglutarate + L-Aspartate <-> L-Glutamate + Oxaloacetate  (cytosol)
   Genes: AEN96618_1

4. E L-alanine-alpha-keto acid aminotransferase (ASPTA6), EC 2.6.1.12
   L-Alanine + Oxaloacetate <-> L-Aspartate + Pyruvate  (cytosol)
   Genes: AEN96618_1

5. Asparagine synthase (glutamine-hydrolysing) (ASNS1), EC 6.3.5.4
   L-Aspartate + ATP + L-Glutamine + H2O -> AMP + L-Asparagine + L-Glutamate + H+ + Diphosphate  (cytosol)
   Genes: AEN96264_1 or AEN97593_1

6. L-asparaginase (ASNN), EC 3.5.1.38
   L-Asparagine + H2O -> L-Aspartate + Ammonium  (cytosol)
   Genes: AEN96433_1

7. Asparagine synthetase (ASNS2), EC 6.3.1.1
   L-Aspartate + ATP + Ammonium -> AMP + L-Asparagine + H+ + Diphosphate  (cytosol)
   Genes: AEN97340_1

8. Aspartate semialdehyde dehydrogenase  irreversible (ASADi), EC 1.2.1.11
   4-Phospho-L-aspartate + H+ + Nicotinamide adenine dinucleotide phosphate - reduced -> L-Aspartate 4-semialdehyde + Nicotinamide adenine dinucleotide phosphate + Phosphate  (cytosol)
   Genes: AEN96831_1